Cardiolipin Biosynthesis CL(8:0/i-12:0/a-25:0/a-25:0) (SMP0374908)

Organism: Homo sapiens
Category: Metabolite Pathway / Metabolic

Description
Cardiolipin (CL) is an important component of the inner mitochondrial membrane where it constitutes about 20% of the total lipid composition. It is essential for the optimal function of numerous enzymes that are involved in mitochondrial energy metabolism (Wikipedia). Cardiolipin biosynthesis occurs mainly in the mitochondria, but there also exists an alternative synthesis route for CDP-diacylglycerol that takes place in the endoplasmic reticulum. This second route may supplement this pathway. All membrane-localized enzymes are coloured dark green in the image. First, dihydroxyacetone phosphate (or glycerone phosphate) from glycolysis is used by the cytosolic enzyme glycerol-3-phosphate dehydrogenase [NAD(+)] to synthesize sn-glycerol 3-phosphate. Second, the mitochondrial outer membrane enzyme glycerol-3-phosphate acyltransferase esterifies an acyl-group to the sn-1 position of sn-glycerol 3-phosphate to form 1-acyl-sn-glycerol 3-phosphate (lysophosphatidic acid or LPA). Third, the enzyme 1-acyl-sn-glycerol-3-phosphate acyltransferase converts LPA into phosphatidic acid (PA or 1,2-diacyl-sn-glycerol 3-phosphate) by esterifying an acyl-group to the sn-2 position of the glycerol backbone. PA is then transferred to the inner mitochondrial membrane to continue cardiolipin synthesis. Fourth, magnesium-dependent phosphatidate cytidylyltransferase catalyzes the conversion of PA into CDP-diacylglycerol. Fifth, CDP-diacylglycerol--glycerol-3-phosphate 3-phosphatidyltransferase synthesizes phosphatidylglycerophosphate (PGP). Sixth, phosphatidylglycerophosphatase and protein-tyrosine phosphatase dephosphorylates PGP to form phosphatidylglycerol (PG). Last, cardiolipin synthase catalyzes the synthesis of cardiolipin by transferring a phosphatidyl group from a second CDP-diacylglycerol to PG. It requires a divalent metal cation cofactor.

Reactions among these elements
1. Dihydroxyacetone phosphate + NADH => Glycerol 3-phosphate + NAD; catalyst: Glycerol-3-phosphate dehydrogenase [NAD(+)], cytoplasmic (GPD1)
2. Octanoyl-CoA + Glycerol 3-phosphate => Coenzyme A + LysoPA(8:0/0:0); catalyst: Glycerol-3-phosphate acyltransferase (GPAM)
3. LysoPA(8:0/0:0) + Isododecanoyl-CoA => Coenzyme A + PA(8:0/i-12:0); catalyst: 1-Acyl-sn-glycerol-3-phosphate acyltransferase epsilon

Proteins
Glycerol-3-phosphate dehydrogenase [NAD(+)], cytoplasmic (GPD1, P21695); 1-Acyl-sn-glycerol-3-phosphate acyltransferase epsilon (AGPAT5, Q9NUQ2); Phosphatidate cytidylyltransferase 2 (CDS2, O95674); CDP-diacylglycerol--glycerol-3-phosphate 3-phosphatidyltransferase, mitochondrial (PGS1, Q32NB8); Phosphatidylglycerophosphatase and protein-tyrosine phosphatase 1 (PTPMT1, Q8WUK0); Cardiolipin synthase (CRLS1, Q9UJA2); Glycerol-3-phosphate acyltransferase

Genes in the diagram
GPAM

Metabolites
CDP-DG(a-25:0/a-25:0); Coenzyme A; Cytidine monophosphate; Cytidine triphosphate; Dihydroxyacetone phosphate; Glycerol 3-phosphate; Hydrogen Ion; Isododecanoyl-CoA; LysoPA(8:0/0:0); NAD; NADH; Octanoyl-CoA; PA(8:0/i-12:0); PG(16:0/16:0); Phosphate; Pyrophosphate; Water

References
PMID 16678169, PMID 21173190, PMID 22409430, PMID 18238778, PMID 24549054, PMID 7772607, PMID 14702039, PMID 17974005